Cardiolipin Biosynthesis CL(i-13:0/18:2(9Z,11Z)/21:0/a-25:0) (SMP0324068)

Organism: Mus musculus
Category: Metabolite Pathway / Metabolic

Summary
Cardiolipin (CL) is an important component of the inner mitochondrial membrane where it constitutes about 20% of the total lipid composition. It is essential for the optimal function of numerous enzymes that are involved in mitochondrial energy metabolism (Wikipedia). Cardiolipin biosynthesis occurs mainly in the mitochondria, but there also exists an alternative synthesis route for CDP-diacylglycerol that takes place in the endoplasmic reticulum. This second route may supplement this pathway. All membrane-localized enzymes are coloured dark green in the image. First, dihydroxyacetone phosphate (or glycerone phosphate) from glycolysis is used by the cytosolic enzyme glycerol-3-phosphate dehydrogenase [NAD(+)] to synthesize sn-glycerol 3-phosphate. Second, the mitochondrial outer membrane enzyme glycerol-3-phosphate acyltransferase esterifies an acyl-group to the sn-1 position of sn-glycerol 3-phosphate to form 1-acyl-sn-glycerol 3-phosphate (lysophosphatidic acid or LPA). Third, the enzyme 1-acyl-sn-glycerol-3-phosphate acyltransferase converts LPA into phosphatidic acid (PA or 1,2-diacyl-sn-glycerol 3-phosphate) by esterifying an acyl-group to the sn-2 position of the glycerol backbone. PA is then transferred to the inner mitochondrial membrane to continue cardiolipin synthesis. Fourth, magnesium-dependent phosphatidate cytidylyltransferase catalyzes the conversion of PA into CDP-diacylglycerol. Fifth, CDP-diacylglycerol--glycerol-3-phosphate 3-phosphatidyltransferase synthesizes phosphatidylglycerophosphate (PGP). Sixth, phosphatidylglycerophosphatase and protein-tyrosine phosphatase dephosphorylates PGP to form phosphatidylglycerol (PG). Last, cardiolipin synthase catalyzes the synthesis of cardiolipin by transferring a phosphatidyl group from a second CDP-diacylglycerol to PG. It requires a divalent metal cation cofactor.

References
PMID 3027100, PMID 3755721, PMID 3015943, PMID 1721057, PMID 16682971, PMID 16141072